NP_bin_54_pep (JianfengLiu1/Biohydrogen_GEMs_iMeta): Diffusion
Organism: an organism or community that the file does not name
1 reaction.
The model file names no subsystems; reactions are grouped by the subsystem or pathway that their identifiers have in BiGG, VMH, KEGG or MetaCyc, so a group may be only a fragment of its pathway.

Boundary reactions, extracellular space, both ways: Bicarbonate.